One subsystem of AGORA 1.03 Lactobacillus casei casei BL23, a genome-scale metabolic model of Lactobacillus casei casei BL23: 150 reactions and 116 genes.

1. Demand for ATP, Cytosolic
   ATP + H2O => ADP + H+ + phosphate  (cytosol)

2. DNA replication
   => DNA replication  (cytosol)
   Genes: (543734.4.peg.1 and 543734.4.peg.10 and 543734.4.peg.1136 and 543734.4.peg.1137 and 543734.4.peg.1458 and 543734.4.peg.1489 and 543734.4.peg.1496 and 543734.4.peg.1497 and 543734.4.peg.1507 and 543734.4.peg.1529 and 543734.4.peg.1536 and 543734.4.peg.1537 and 543734.4.peg.1632 and 543734.4.peg.1727 and 543734.4.peg.1748 and 543734.4.peg.1827 and 543734.4.peg.2 and 543734.4.peg.2326 and 543734.4.peg.2333 and 543734.4.peg.5 and 543734.4.peg.541 and 543734.4.peg.6 and 543734.4.peg.8 and 543734.4.peg.896) or (543734.4.peg.1 and 543734.4.peg.1136 and 543734.4.peg.1137 and 543734.4.peg.1458 and 543734.4.peg.1489 and 543734.4.peg.1496 and 543734.4.peg.1497 and 543734.4.peg.1507 and 543734.4.peg.1529 and 543734.4.peg.1536 and 543734.4.peg.1537 and 543734.4.peg.1632 and 543734.4.peg.1727 and 543734.4.peg.1748 and 543734.4.peg.1827 and 543734.4.peg.2 and 543734.4.peg.2326 and 543734.4.peg.2333 and 543734.4.peg.5 and 543734.4.peg.6 and 543734.4.peg.8) or (543734.4.peg.1 and 543734.4.peg.1136 and 543734.4.peg.1137 and 543734.4.peg.1458 and 543734.4.peg.1489 and 543734.4.peg.1496 and 543734.4.peg.1497 and 543734.4.peg.1507 and 543734.4.peg.1529 and 543734.4.peg.1536 and 543734.4.peg.1537 and 543734.4.peg.1632 and 543734.4.peg.1727 and 543734.4.peg.1748 and 543734.4.peg.2 and 543734.4.peg.2326 and 543734.4.peg.2333 and 543734.4.peg.5 and 543734.4.peg.6 and 543734.4.peg.8 and 543734.4.peg.896)

3. Protein biosynthesis
   => Protein biosynthesis  (cytosol)
   Genes: (543734.4.peg.11 and 543734.4.peg.1139 and 543734.4.peg.1140 and 543734.4.peg.1141 and 543734.4.peg.1380 and 543734.4.peg.1386 and 543734.4.peg.1418 and 543734.4.peg.1459 and 543734.4.peg.1460 and 543734.4.peg.1484 and 543734.4.peg.1614 and 543734.4.peg.1633 and 543734.4.peg.1634 and 543734.4.peg.1644 and 543734.4.peg.1649 and 543734.4.peg.1650 and 543734.4.peg.1699 and 543734.4.peg.1706 and 543734.4.peg.1718 and 543734.4.peg.1722 and 543734.4.peg.1740 and 543734.4.peg.1747 and 543734.4.peg.1767 and 543734.4.peg.1769 and 543734.4.peg.1796 and 543734.4.peg.1797 and 543734.4.peg.1820 and 543734.4.peg.1821 and 543734.4.peg.1826 and 543734.4.peg.1851 and 543734.4.peg.1950 and 543734.4.peg.1962 and 543734.4.peg.2086 and 543734.4.peg.2342 and 543734.4.peg.2343 and 543734.4.peg.2349 and 543734.4.peg.2362 and 543734.4.peg.2377 and 543734.4.peg.2380 and 543734.4.peg.2480 and 543734.4.peg.2513 and 543734.4.peg.2514 and 543734.4.peg.2525 and 543734.4.peg.2527 and 543734.4.peg.2528 and 543734.4.peg.2529 and 543734.4.peg.2533 and 543734.4.peg.2534 and 543734.4.peg.2535 and 543734.4.peg.2536 and 543734.4.peg.2537 and 543734.4.peg.2538 and 543734.4.peg.2539 and 543734.4.peg.2540 and 543734.4.peg.2541 and 543734.4.peg.2542 and 543734.4.peg.2543 and 543734.4.peg.2544 and 543734.4.peg.2545 and 543734.4.peg.2546 and 543734.4.peg.2547 and 543734.4.peg.2548 and 543734.4.peg.2549 and 543734.4.peg.2550 and 543734.4.peg.2551 and 543734.4.peg.2552 and 543734.4.peg.2553 and 543734.4.peg.2558 and 543734.4.peg.2559 and 543734.4.peg.2566 and 543734.4.peg.2576 and 543734.4.peg.2604 and 543734.4.peg.2638 and 543734.4.peg.2661 and 543734.4.peg.2991 and 543734.4.peg.809 and 543734.4.peg.876 and 543734.4.peg.9 and 543734.4.peg.945 and 543734.4.peg.99) or (543734.4.peg.11 and 543734.4.peg.1139 and 543734.4.peg.1140 and 543734.4.peg.1141 and 543734.4.peg.1380 and 543734.4.peg.1386 and 543734.4.peg.1418 and 543734.4.peg.1459 and 543734.4.peg.1460 and 543734.4.peg.1484 and 543734.4.peg.1614 and 543734.4.peg.1633 and 543734.4.peg.1634 and 543734.4.peg.1644 and 543734.4.peg.1649 and 543734.4.peg.1650 and 543734.4.peg.1699 and 543734.4.peg.1706 and 543734.4.peg.1718 and 543734.4.peg.1722 and 543734.4.peg.1740 and 543734.4.peg.1747 and 543734.4.peg.1767 and 543734.4.peg.1769 and 543734.4.peg.1796 and 543734.4.peg.1797 and 543734.4.peg.1820 and 543734.4.peg.1821 and 543734.4.peg.1826 and 543734.4.peg.1851 and 543734.4.peg.1950 and 543734.4.peg.1962 and 543734.4.peg.2086 and 543734.4.peg.2342 and 543734.4.peg.2343 and 543734.4.peg.2349 and 543734.4.peg.2377 and 543734.4.peg.2380 and 543734.4.peg.2513 and 543734.4.peg.2514 and 543734.4.peg.2525 and 543734.4.peg.2527 and 543734.4.peg.2528 and 543734.4.peg.2529 and 543734.4.peg.2533 and 543734.4.peg.2534 and 543734.4.peg.2535 and 543734.4.peg.2536 and 543734.4.peg.2537 and 543734.4.peg.2538 and 543734.4.peg.2539 and 543734.4.peg.2540 and 543734.4.peg.2541 and 543734.4.peg.2542 and 543734.4.peg.2543 and 543734.4.peg.2544 and 543734.4.peg.2545 and 543734.4.peg.2546 and 543734.4.peg.2547 and 543734.4.peg.2548 and 543734.4.peg.2549 and 543734.4.peg.2550 and 543734.4.peg.2551 and 543734.4.peg.2552 and 543734.4.peg.2553 and 543734.4.peg.2558 and 543734.4.peg.2559 and 543734.4.peg.2566 and 543734.4.peg.2576 and 543734.4.peg.2604 and 543734.4.peg.2638 and 543734.4.peg.2661 and 543734.4.peg.2991 and 543734.4.peg.809 and 543734.4.peg.876 and 543734.4.peg.9 and 543734.4.peg.99)

4. RNA transcription
   => RNA transcription  (cytosol)
   Genes: 543734.4.peg.1510 and 543734.4.peg.1631 and 543734.4.peg.1696 and 543734.4.peg.1719 and 543734.4.peg.1728 and 543734.4.peg.2526 and 543734.4.peg.2562 and 543734.4.peg.2563 and 543734.4.peg.2883 and 543734.4.peg.2884 and 543734.4.peg.2990 and 543734.4.peg.949

Boundary reactions, cytosol, leaves the system: Hydroquinone.

Boundary reactions, cytosol, both ways: 4,5-dihydroxy-2,3-pentanedione; Produced biomass.

Boundary reactions, extracellular space, both ways: 4-Aminobutanoate; L-cysteate(1-); acetate; acetaldehyde; D-alanine; L-alanine; L-alanyl-L-aspartate; L-alanyl-L-glutamine; L-alanyl-L-glutamate; L-alanylglycine; L-alanyl-L-histidine; L-alanyl-L-leucine; L-alanyl-L-threonine; Allantoin; L-arabinose; Arbutin; L-argininium(1+); Arsenobetaine; L-asparagine; arsenite; arsenate; L-aspartate(1-); Biotin; butanesulfonate; calcium(2+); Cadmium; cellobiose; L-cysteinylglycine; Choline; Choline sulfate; cholesterol; Citrate; Chloride; carbon dioxide; Co2+; Coprostanol; L-Carnitine; cytosine; crotonobetaine; Cu2+; L-cysteine; Dextrin; 2-deoxy-D-ribose; ethanesulfonate; ethanol; Fe2+; Fe3+; Folate; Formate; D-Fructose; D-Galactose; galactitol; gamma-butyrobetaine; D-glucose; D-gluconate; L-glutamine; L-glutamate(1-); Glycine; Glycyl-L-asparagine; Glycyl-L-aspartate; glycine betaine; Glycerol; Glycerol 3-phosphate; Gly-Cys; Glycyl-L-glutamine; Glycyl-L-glutamate; Glycylleucine; Glycyl-L-methionine; Glycylphenylalanine; Glycylproline; Glycyl-L-tyrosine; proton; Water; hexanesulfonate; Hg2+; L-histidine; L-isoleucine; Indole; myo-inositol; Isethionic acid; potassium; Kestose (2 fru, 1 glc inulin-type fructo-oligosaccharide); Kestopentaose (4 fru, 1 glc inulin-type fructo-oligosaccharide); Kestotetraose (3 fru, 1 glc inulin-type fructo-oligosaccharide); (R)-lactate; (S)-lactate; Lactose; L-leucine; L-lysinium(1+); (S)-malate(2-); Maltose; Maltohexaose; maltotriose; D-Mannose; mannotriose (beta-1,4); Melibiose; D-Methionine; L-methionine; L-methionyl-L-alanine; L-methionine-R-sulfoxide; L-Methionine Sulfoxide; magnesium; Mn2+; D-Mannitol; 3-(n-Morpholino)Propanesulfonic Acid; methanesulfonate; Sodium; Nicotinate; Ammonium; NMN; Nitrate; O2; Lead; L-phenylalanine; hydrogenphosphate; (R)-Pantothenate; L-proline; Putrescine; Pyridoxal; D-ribose; Riboflavin; Salicin; D-glucitol; D-serine; L-serine; sulfate; Spermidine; Stachyose; Succinate; Sucrose; sulfoacetate; Taurine; Thiamin; L-threonine; Trehalose; L-tryptophan; L-tyrosine; uracil; Urea; L-valine; Xanthine; aldehydo-D-xylose; Zinc.

Genes: 543734.4.peg.1, 543734.4.peg.10, 543734.4.peg.1136, 543734.4.peg.1137, 543734.4.peg.1458, 543734.4.peg.1489, 543734.4.peg.1496, 543734.4.peg.1497, 543734.4.peg.1507, 543734.4.peg.1529, 543734.4.peg.1536, 543734.4.peg.1537, 543734.4.peg.1632, 543734.4.peg.1727, 543734.4.peg.1748, 543734.4.peg.1827, 543734.4.peg.2, 543734.4.peg.2326, 543734.4.peg.2333, 543734.4.peg.5, 543734.4.peg.541, 543734.4.peg.6, 543734.4.peg.8, 543734.4.peg.896, 543734.4.peg.11, 543734.4.peg.1139, 543734.4.peg.1140, 543734.4.peg.1141, 543734.4.peg.1380, 543734.4.peg.1386, 543734.4.peg.1418, 543734.4.peg.1459, 543734.4.peg.1460, 543734.4.peg.1484, 543734.4.peg.1614, 543734.4.peg.1633, 543734.4.peg.1634, 543734.4.peg.1644, 543734.4.peg.1649, 543734.4.peg.1650, 543734.4.peg.1699, 543734.4.peg.1706, 543734.4.peg.1718, 543734.4.peg.1722, 543734.4.peg.1740, 543734.4.peg.1747, 543734.4.peg.1767, 543734.4.peg.1769, 543734.4.peg.1796, 543734.4.peg.1797, 543734.4.peg.1820, 543734.4.peg.1821, 543734.4.peg.1826, 543734.4.peg.1851, 543734.4.peg.1950, 543734.4.peg.1962, 543734.4.peg.2086, 543734.4.peg.2342, 543734.4.peg.2343, 543734.4.peg.2349, 543734.4.peg.2362, 543734.4.peg.2377, 543734.4.peg.2380, 543734.4.peg.2480, 543734.4.peg.2513, 543734.4.peg.2514, 543734.4.peg.2525, 543734.4.peg.2527, 543734.4.peg.2528, 543734.4.peg.2529, 543734.4.peg.2533, 543734.4.peg.2534, 543734.4.peg.2535, 543734.4.peg.2536, 543734.4.peg.2537, 543734.4.peg.2538, 543734.4.peg.2539, 543734.4.peg.2540, 543734.4.peg.2541, 543734.4.peg.2542, 543734.4.peg.2543, 543734.4.peg.2544, 543734.4.peg.2545, 543734.4.peg.2546, 543734.4.peg.2547, 543734.4.peg.2548, 543734.4.peg.2549, 543734.4.peg.2550, 543734.4.peg.2551, 543734.4.peg.2552, 543734.4.peg.2553, 543734.4.peg.2558, 543734.4.peg.2559, 543734.4.peg.2566, 543734.4.peg.2576, 543734.4.peg.2604, 543734.4.peg.2638, 543734.4.peg.2661, 543734.4.peg.2991, 543734.4.peg.809, 543734.4.peg.876, 543734.4.peg.9, 543734.4.peg.945, 543734.4.peg.99, 543734.4.peg.1510, 543734.4.peg.1631, 543734.4.peg.1696, 543734.4.peg.1719, 543734.4.peg.1728, 543734.4.peg.2526, 543734.4.peg.2562, 543734.4.peg.2563, 543734.4.peg.2883, 543734.4.peg.2884, 543734.4.peg.2990, 543734.4.peg.949

Subsystem: Exchange/demand reaction